AGORA2 Clostridium clostridioforme CM201: Reactions with no subsystem
Organism: Clostridium clostridioforme CM201
7 reactions and 31 genes.

reaction | equation | compartment | EC | gene rule | PMID
ATPS4: ATP synthase (four protons for one ATP) | ADP [cytosol] + 4 H+ [extracellular space] + phosphate [cytosol] → ATP [cytosol] + H2O [cytosol] + 3 H+ [cytosol] | several | 3.6.3.14 | (999410.3.peg.1240 and 999410.3.peg.1241 and 999410.3.peg.1242 and 999410.3.peg.1243 and 999410.3.peg.1244 and 999410.3.peg.1245 and 999410.3.peg.1246 and 999410.3.peg.1247) or (999410.3.peg.4504 and 999410.3.peg.4505 and 999410.3.peg.4506 and 999410.3.peg.4507 and 999410.3.peg.4508 and 999410.3.peg.4509 and 999410.3.peg.4510 and 999410.3.peg.4511 and 999410.3.peg.5008) or (999410.3.peg.963 and 999410.3.peg.964 and 999410.3.peg.965 and 999410.3.peg.966 and 999410.3.peg.967 and 999410.3.peg.968 and 999410.3.peg.969 and 999410.3.peg.970) | -
FLVRx: flavin reductase (NAD) | H+ + NADH + Riboflavin → NAD+ + Reduced riboflavin | cytosol | 1.5.1.36, 1.5.1.41 | g.32465.CDS.4000 | -
HYD4: hydrogen:ferredoxin oxidoreductase | Reduced ferredoxin → Oxidized ferredoxin + Hydrogen | cytosol | 1.12.7.2 | - | -
NADH6: NADH dehydrogenase (ubiquinone-8 & 3.5 protons) | 4.5 H+ [cytosol] + NADH [cytosol] + Ubiquinone-8 [cytosol] → 3.5 H+ [extracellular space] + NAD+ [cytosol] + Ubiquinol-8 [cytosol] | several | 1.6.5.3 | g.32465.CDS.5783 or unknown genes and g.32465.CDS.873 and unknown genes and (g.32465.CDS.757 or g.32465.CDS.653 or g.32465.CDS.532) and unknown genes | -
NADH7: NADH dehydrogenase (menaquinone-8 & 2 protons) | 3 H+ [cytosol] + Menaquinone 8 [cytosol] + NADH [cytosol] → 2 H+ [extracellular space] + Menaquinol 8 [cytosol] + NAD+ [cytosol] | several | 1.6.5.3 | g.32465.CDS.5783 | -
NADH8: NADH dehydrogenase (demethylmenaquinone-8 & 2.8 protons) | 2-Demethylmenaquinone 8 [cytosol] + 3.8 H+ [cytosol] + NADH [cytosol] → 2-Demethylmenaquinol 8 [cytosol] + 2.8 H+ [extracellular space] + NAD+ [cytosol] | several | 1.6.5.3 | g.32465.CDS.5783 | -
biomass201 | 0.0079397 10-Formyltetrahydrofolate + 0.0079397 2-Demethylmenaquinone 8 + 0.0079397 5-Methyltetrahydrofolate + 0.0079397 acyl carrier protein + 0.0018061 Peptidoglycan polymer (n subunits) + 0.0079397 Adenosylcobalamin + 0.0018061 Anteisoheptadecanoyllipoteichoic acid (n=24), linked, unsubstituted + 0.0018061 Anteisoheptadecanoyllipoteichoic acid (n=24), linked, N-acetyl-D-glucosamine + 0.0018061 Anteisoheptadecanoyllipoteichoic acid (n=24), linked, D-alanine substituted + 0.0018061 Anteisoheptadecanoyllipoteichoic acid (n=24), linked, glucose substituted + 0.26756 L-alanine + 0.0079397 S-Adenosyl-L-methionine + 0.1934 L-arginine + 0.14833 L-asparagine + 0.14833 L-aspartate + 41.2914 ATP + 0.0079397 calcium(2+) + 0.0079397 Chloride + 0.0085871 cardiolipin (tetraoctadecanoyl, n-C18:0) + 0.0085871 cardiolipin (14-methyl-hexadecanoyl, anteiso-C17) + 0.0085871 cardiolipin (15-methyl-hexadecanoyl, iso-C17) + 0.0079397 CoA + 0.0079397 Co2+ + 0.026124 CTP + 0.0079397 Cu2+ + 0.056954 L-cysteine + 0.013663 dATP + 0.013211 dCTP + 0.013211 dGTP + DNA replication + 0.013663 dTTP + 0.0079397 FAD + 0.0079397 Fe2+ + 0.0079397 Fe3+ + 0.26101 L-glutamine + 0.26101 L-glutamate + 0.40933 Glycine + 0.0018061 glycerol teichoic acid (n=45), linked, unsubstituted + 0.0018061 glycerol teichoic acid (n=45), linked, D-ala substituted + 0.0018061 glycerol teichoic acid (n=45), linked, glucose substituted + 0.0079397 Reduced glutathione + 0.042403 GTP + 41.257 H+ + 0.081948 L-histidine + 0.0018061 Isoheptadecanoyllipoteichoic acid (n=24), linked, unsubstituted + 0.0018061 Isoheptadecanoyllipoteichoic acid (n=24), linked, N-acetyl-D-glucosamine + 0.0018061 Isoheptadecanoyllipoteichoic acid (n=24), linked, D-alanine substituted + 0.0018061 Isoheptadecanoyllipoteichoic acid (n=24), linked, glucose substituted + 0.27043 L-isoleucine + 0.0079397 potassium + 0.34746 L-leucine + 0.3237 L-lysine + 0.1135 L-methionine + 0.0079397 magnesium + 0.0079397 Mn2+ + 0.0079397 Menaquinone 8 + 0.0079397 NAD+ + 0.0079397 NADP+ + 0.0085871 phosphatidylethanolamine (dioctadecanoyl, n-C18:0) + 0.0085871 Phosphatidylethanolamine (14-methyl-hexadecanoyl, anteiso-C17) + 0.0085871 Phosphatidylethanolamine (15-methyl-hexadecanoyl, iso-C17) + 0.0085871 Phosphatidylglycerol (dioctadecanoyl, n-C18:0) + 0.0085871 Phosphatidylglycerol (14-methyl-hexadecanoyl, anteiso-C17) + 0.0085871 Phosphatidylglycerol (15-methyl-hexadecanoyl, iso-C17) + 0.17619 L-phenylalanine + 0.0079397 Protoheme + 0.16103 L-proline + Protein biosynthesis + 0.0079397 Putrescine + 0.0079397 Pyridoxal 5-phosphate + 0.0079397 Ubiquinone-8 + 0.0079397 Riboflavin + RNA transcription + 0.21675 L-serine + 0.0079397 Siroheme + 0.0079397 sulfate + 0.0079397 Spermidine + 0.0018061 Stearoyllipoteichoic acid (n=24), linked, unsubstituted + 0.0018061 Stearoyllipoteichoic acid (n=24), linked, N-acetyl-D-glucosamine + 0.0018061 Stearoyllipoteichoic acid (n=24), linked, D-alanine substituted + 0.0018061 Stearoyllipoteichoic acid (n=24), linked, glucose substituted + 0.0018061 minor teichoic acid (acetylgalactosamine glucose phosphate, n=30) + 0.0079397 5,6,7,8-Tetrahydrofolate + 0.0079397 Thiamine diphosphate + 0.18684 L-threonine + 0.054496 L-tryptophan + 0.11104 L-tyrosine + 0.0018061 Undecaprenyl diphosphate + 0.001806 UDP-D-glucuronate + 0.028225 UTP + 0.30772 L-valine + 0.0079397 Zinc → 0.0072242 Peptidoglycan polymer (n-1 subunits) + 41.257 ADP + 0.0079397 apoprotein + Produced biomass + 0.0079397 Cobinamide + 0.0079397 5,6-Dimethylbenzimidazole + 45.354 H2O + 41.2491 phosphate + 0.18489 Diphosphate | cytosol | - | - | -